E. coli iJR904 (bioasp/meneco-pp), a genome-scale metabolic model of an organism or community that the file does not name: subsystems with one or two reactions
The model file names no subsystems; reactions are grouped by the subsystem or pathway that their identifiers have in BiGG, VMH, KEGG or MetaCyc, so a group may be only a fragment of its pathway.

- acon-T + S-Adenosyl-L-methionine → E-3-carboxy-2-pentenedioate 6-methyl ester + S-Adenosyl-L-homocysteine in the cytosol. Trans-aconitate methyltransferase (EC 2.1.1.144), no gene assigned.
Subsystem: Alternate Carbon

- S-Adenosyl-L-homocysteine + H2O ⇌ hcys-L + Adenosine in the cytosol. AHC, no gene assigned.
Subsystem: Methionine and cysteine metabolism

- Allantoate + H2O → Urea CH4N2O + (-)-Ureidoglycolate in the cytosol. ALLTAH, no gene assigned.
Subsystem: Purine catabolism

- Allantoin + H2O → H+ + Allantoate in the cytosol. Allantoinase (EC 3.5.2.5), no gene assigned.
- Cyanate + 3 H+ + Bicarbonate → 2 CO2 + Ammonium in the cytosol. Cyanate aminohydrolase (EC 4.2.1.104), no gene assigned.
Subsystem: Nitrogen metabolism

- Allantoin [extraorganism] + H+ [extraorganism] ⇌ H+ [cytosol] + Allantoin [cytosol]. Allantoin transport in via proton symport, no gene assigned.
Subsystem: Purine metabolism

- ATP C10H12N5O13P3 + H2O → ADP C10H12N5O10P2 + H+ + Phosphate in the cytosol. ATP maintenance requirement (EC 3.6.1.15, 3.6.1.3, 3.6.1.5), no gene assigned.
Subsystem: Biomass and maintenance functions

- Betaine aldehyde + H2O + NAD+ → 2 H+ + Glycine betaine + NADH in the cytosol. Betaine-aldehyde dehydrogenase (EC 1.2.1.8), no gene assigned.
Subsystem: Glycine, serine and threonine metabolism

- 2 Hydrogen peroxide → 2 H2O + O2 in the cytosol. Catalase (EC 1.11.1.21, 1.11.1.6), no gene assigned.
- 2 H+ + 2 Superoxide anion → Hydrogen peroxide + O2 in the cytosol. Superoxide dismutase (EC 1.15.1.1), no gene assigned.
Subsystem: ROS Detoxification

- Hydrogen cyanide + Thiosulfate → Sulfite + Thiocyanate + H+ in the cytosol. Cyanide sulfurtransferase (EC 2.8.1.1), no gene assigned.
Subsystem: Sulfite metabolism

- 2-Dehydro-3-deoxy-D-gluconate [extraorganism] + H+ [extraorganism] ⇌ H+ [cytosol] + 2-Dehydro-3-deoxy-D-gluconate [cytosol]. 2-dehydro-3-deoxy-D-gluconate transport via proton symport, reversible, no gene assigned.
Subsystem: Secondary transporters

- ATP C10H12N5O13P3 + 7 CoA + 6 FAD + 6 H2O + 6 NAD+ + Tetradecanoate (n-C14:0) → 6 H+ + 6 FADH2 + Diphosphate + AMP C10H12N5O7P + 7 Acetyl-CoA + 6 NADH in the cytosol. Fatty acid oxidation (tetradecanoate), no gene assigned.
- ATP C10H12N5O13P3 + 9 CoA + 8 FAD + 8 H2O + 8 NAD+ + Octadecanoate (n-C18:0) → 8 H+ + 8 FADH2 + Diphosphate + AMP C10H12N5O7P + 9 Acetyl-CoA + 8 NADH in the cytosol. Fatty acid oxidation (octadecanoate), no gene assigned.
Subsystem: Fatty Acid Metabolism

- D-Glucose 1-phosphate + H+ + UTP C9H11N2O15P3 ⇌ UDPglucose + Diphosphate in the cytosol. GALU, no gene assigned.
Subsystem: Galactose metabolism

- 2-Oxoglutarate + gln-L + H+ + NADPH → NADP+ + 2 glu-L in the cytosol. Glutamate synthase (NADPH) (EC 1.4.1.13), no gene assigned.
Subsystem: Glutamate metabolism

- ATP C10H12N5O13P3 + (R)-Glycerate → ADP C10H12N5O10P2 + H+ + 3-Phospho-D-glycerate in the cytosol. Glycerate kinase (EC 2.7.1.31), no gene assigned.
- Glyoxylate + H+ + NADPH → NADP+ + Glycolate C2H3O3 in the cytosol. Glycolate dehydrogenase (NADP) (EC 1.1.1.79), no gene assigned.
Subsystem: Glyoxylate Metabolism

- H2O + (R)-S-Lactoylglutathione → Reduced glutathione + H+ + lac-D in the cytosol. Hydroxyacylglutathione hydrolase (EC 3.1.2.6), no gene assigned.
Subsystem: Methylglyoxal Metabolism

- CO2 + H2O ⇌ H+ + Bicarbonate in the cytosol. HCO3 equilibration reaction (EC 4.2.1.1), no gene assigned.
Subsystem: Butanoate metabolism

- Hydrogen [cytosol] + 2 H+ [cytosol] + Menaquinone 8 [cytosol] → 2 H+ [extraorganism] + Menaquinol 8 [cytosol]. Hydrogenase (menaquinone8: 2 protons), no gene assigned.
Subsystem: Energy Metabolism

- Chorismate → Isochorismate in the cytosol. ICHORSi, no gene assigned.
Subsystem: Ubiquinone and other terpenoid-quinone biosynthesis

- 2-C-methyl-D-erythritol 2,4-cyclodiphosphate + H+ → H2O + 1-hydroxy-2-methyl-2-(E)-butenyl 4-diphosphate in the cytosol. 2C-methyl-D-erythritol 2,4 cyclodiphosphate dehydratase, no gene assigned.
Subsystem: Polyprenyl Metabolism

- Cis-2-Methylaconitate + H2O → Methylisocitrate in the cytosol. MICITD, no gene assigned.
Subsystem: Propanoate metabolism

- ATP C10H12N5O13P3 [cytosol] + H2O [cytosol] + Ornithine [extraorganism] → ADP C10H12N5O10P2 [cytosol] + H+ [cytosol] + Phosphate [cytosol] + Ornithine [cytosol]. Ornithine transport via ABC system (EC 3.6.3.21), no gene assigned.
Subsystem: ORN transport

- H2O + O2 + Phenethylamine → Hydrogen peroxide + Ammonium + Phenylacetaldehyde in the cytosol. Phenethylamine oxidase (EC 1.4.3.21, 1.4.3.22, 1.4.3.4), no gene assigned.
Subsystem: Phenylalanine metabolism

- Undecaprenyl-diphospho-N-acetylmuramoyl-(N-acetylglucosamine)-L-ala-D-glu-meso-2,6-diaminopimeloyl-D-ala-D-ala → H+ + Peptidoglycan subunit of Escherichia coli + Undecaprenyl diphosphate in the cytosol. Peptidoglycan subunit synthesis, no gene assigned.
Subsystem: Peptidoglycan Metabolism

- 5-amino-1-(5-phospho-D-ribosyl)imidazole-4-carboxylate + asp-L + ATP C10H12N5O13P3 ⇌ ADP C10H12N5O10P2 + H+ + Phosphate + (S)-2-[5-Amino-1-(5-phospho-D-ribosyl)imidazole-4-carboxamido]succinate in the cytosol. PRASCS, no gene assigned.
Subsystem: Purine synthesis

- H+ [extraorganism] + L-Rhamnose [extraorganism] → H+ [cytosol] + L-Rhamnose [cytosol]. L-rhamnose transport via proton symport, no gene assigned.
Subsystem: Fructose and mannose metabolism

- Phosphoenolpyruvate [cytosol] + sbt-D [extraorganism] → D-Sorbitol 6-phosphate [cytosol] + Pyruvate [cytosol]. D-sorbitol transport via PEP:Pyr PTS, no gene assigned.
Subsystem: PEP-dependent transporter

- ATP C10H12N5O13P3 + H2O + Selenide → Selenophosphate + Phosphate + AMP C10H12N5O7P in the cytosol. Selenophosphate synthase (EC 2.7.9.3), no gene assigned.
Subsystem: Selenoamino acid metabolism

- ATP C10H12N5O13P3 [cytosol] + H2O [cytosol] + Succinate [extraorganism] → ADP C10H12N5O10P2 [cytosol] + Succinate [cytosol] + H+ [cytosol] + Phosphate [cytosol]. Succinate transport via ABC system, no gene assigned.
Subsystem: SUCC transport

- H2O + Trehalose → 2 glc-D in the extraorganism. Alpha,alpha-trehalase (EC 3.2.1.28), no gene assigned.
Subsystem: Starch and sucrose metabolism

- 2-Hydroxy-3-oxopropanoate + H+ + NADH → NAD+ + (R)-Glycerate in the cytosol. TRSAR, no gene assigned.
Subsystem: Glyoxylate and dicarboxylate metabolism